# Cardiolipin Biosynthesis CL(16:0/20:3(11Z,14Z,17Z)/20:5(5Z,8Z,11Z,14Z,17Z)/16:0) (SMP0207324)

Organism: Homo sapiens
Category: Metabolite Pathway / Metabolic

## Description
Cardiolipin (CL) is an important component of the inner mitochondrial membrane where it constitutes about 20% of the total lipid composition. It is essential for the optimal function of numerous enzymes that are involved in mitochondrial energy metabolism (Wikipedia). Cardiolipin biosynthesis occurs mainly in the mitochondria, but there also exists an alternative synthesis route for CDP-diacylglycerol that takes place in the endoplasmic reticulum. This second route may supplement this pathway. All membrane-localized enzymes are coloured dark green in the image. First, dihydroxyacetone phosphate (or glycerone phosphate) from glycolysis is used by the cytosolic enzyme glycerol-3-phosphate dehydrogenase [NAD(+)] to synthesize sn-glycerol 3-phosphate. Second, the mitochondrial outer membrane enzyme glycerol-3-phosphate acyltransferase esterifies an acyl-group to the sn-1 position of sn-glycerol 3-phosphate to form 1-acyl-sn-glycerol 3-phosphate (lysophosphatidic acid or LPA). Third, the enzyme 1-acyl-sn-glycerol-3-phosphate acyltransferase converts LPA into phosphatidic acid (PA or 1,2-diacyl-sn-glycerol 3-phosphate) by esterifying an acyl-group to the sn-2 position of the glycerol backbone. PA is then transferred to the inner mitochondrial membrane to continue cardiolipin synthesis. Fourth, magnesium-dependent phosphatidate cytidylyltransferase catalyzes the conversion of PA into CDP-diacylglycerol. Fifth, CDP-diacylglycerol--glycerol-3-phosphate 3-phosphatidyltransferase synthesizes phosphatidylglycerophosphate (PGP). Sixth, phosphatidylglycerophosphatase and protein-tyrosine phosphatase dephosphorylates PGP to form phosphatidylglycerol (PG). Last, cardiolipin synthase catalyzes the synthesis of cardiolipin by transferring a phosphatidyl group from a second CDP-diacylglycerol to PG. It requires a divalent metal cation cofactor.

## Reactions among these elements
1. Dihydroxyacetone phosphate + NADH => Glycerol 3-phosphate + NAD; enzyme: Glycerol-3-phosphate dehydrogenase [NAD(+)], cytoplasmic (GPD1)

## Proteins
Glycerol-3-phosphate dehydrogenase [NAD(+)], cytoplasmic (GPD1, P21695); 1-Acyl-sn-glycerol-3-phosphate acyltransferase epsilon (AGPAT5, Q9NUQ2); Phosphatidate cytidylyltransferase 2 (CDS2, O95674); CDP-diacylglycerol--glycerol-3-phosphate 3-phosphatidyltransferase, mitochondrial (PGS1, Q32NB8); Phosphatidylglycerophosphatase and protein-tyrosine phosphatase 1 (PTPMT1, Q8WUK0); Cardiolipin synthase (CRLS1, Q9UJA2); Glycerol-3-phosphate acyltransferase

## Genes in the diagram
GPAM

## Metabolites
Coenzyme A; Cytidine monophosphate; Cytidine triphosphate; Dihydroxyacetone phosphate; Eicosatrienoyl-CoA; Glycerol 3-phosphate; Hydrogen Ion; LysoPA(16:0/0:0); NAD; NADH; PG(16:0/16:0); Phosphate; Pyrophosphate; Water

## References
PMID 16678169, PMID 21173190, PMID 22409430, PMID 18238778, PMID 24549054, PMID 7772607, PMID 14702039, PMID 17974005